De Novo Triacylglycerol Biosynthesis TG(16:0/14:0/16:0) (PW133440)

Organism: Mus musculus
Category: Metabolic
Propagated by homology from PW016898

Summary
A triglyceride (TG, triacylglycerol, TAG, or triacylglyceride) is an ester derived from glycerol and three fatty acids. Triglycerides are the main constituents of body fat in humans and other animals, as well as vegetable fat. They are also present in the blood to enable the bidirectional transference of adipose fat and blood glucose from the liver, and are a major component of human skin oils. (Wikipedia) De novo biosynthesis of triglycerides is also known as the phosphatidic acid pathway, and it is mainly associated with the liver and adipose tissue. All membrane-localized enzymes are coloured dark green in the image. First, dihydroxyacetone phosphate (or glycerone phosphate) from glycolysis is used by the cytosolic enzyme glycerol-3-phosphate dehydrogenase [NAD(+)] to synthesize sn-glycerol 3-phosphate. Second, the mitochondrial outer membrane enzyme glycerol-3-phosphate acyltransferase esterifies an acyl-group to the sn-1 position of sn-glycerol 3-phosphate to form 1-acyl-sn-glycerol 3-phosphate (lysophosphatidic acid or LPA). The next three steps are localized to the endoplasmic reticulum membrane. The enzyme 1-acyl-sn-glycerol-3-phosphate acyltransferase converts LPA into phosphatidic acid (1,2-diacyl-sn-glycerol 3-phosphate) by esterifying an acyl-group to the sn-2 position of the glycerol backbone. Next, magnesium-dependent phosphatidate phosphatase catalyzes the conversion of phosphatidic acid into diacylglycerol. Last, the enzyme diacylglycerol O-acyltransferase synthesizes triacylglycerol from diacylglycerol and a fatty acyl-CoA.

Reactions among these elements
1. Dihydroxyacetone phosphate + NADH => Glycerol 3-phosphate + NAD; catalyst: Glycerol-3-phosphate dehydrogenase [NAD(+)], cytoplasmic (Gpd1)
2. LysoPA(16:0/0:0) + Tetradecanoyl-CoA  => Coenzyme A + PA(16:0/14:0); catalyst: 1-Acyl-sn-glycerol-3-phosphate acyltransferase
3. PA(16:0/14:0) + Water => DG(16:0/14:0/0:0) + Phosphate; catalyst: Phosphatidate phosphatase

Proteins
Glycerol-3-phosphate dehydrogenase [NAD(+)], cytoplasmic (Gpd1, P13707)

Metabolites
Coenzyme A; DG(16:0/14:0/0:0); Dihydroxyacetone phosphate; Glycerol 3-phosphate; Hydrogen Ion; LysoPA(16:0/0:0); NAD; NADH; PA(16:0/14:0); Phosphate; Tetradecanoyl-CoA ; TG(16:0/14:0/16:0)[iso3]; Water